# De Novo Triacylglycerol Biosynthesis TG(22:1(13Z)/19:2(10Z,13Z)/22:6(4Z,7Z,10Z,13Z,16Z,19Z)) (SMP0108540, PW109582)

Organism: Bos taurus
Category: Metabolic
Propagated by homology from PW037753

## Description
A triglyceride (TG, triacylglycerol, TAG, or triacylglyceride) is an ester derived from glycerol and three fatty acids. Triglycerides are the main constituents of body fat in humans and other animals, as well as vegetable fat. They are also present in the blood to enable the bidirectional transference of adipose fat and blood glucose from the liver, and are a major component of human skin oils (Wikipedia). De novo biosynthesis of triglycerides is also known as the phosphatidic acid pathway, and it is mainly associated with the liver and adipose tissue. All membrane-localized enzymes are coloured dark green in the image. First, dihydroxyacetone phosphate (or glycerone phosphate) from glycolysis is used by the cytosolic enzyme glycerol-3-phosphate dehydrogenase [NAD(+)] to synthesize sn-glycerol 3-phosphate. Second, the mitochondrial outer membrane enzyme glycerol-3-phosphate acyltransferase esterifies an acyl-group to the sn-1 position of sn-glycerol 3-phosphate to form 1-acyl-sn-glycerol 3-phosphate (lysophosphatidic acid or LPA). The next three steps are localized to the endoplasmic reticulum membrane. The enzyme 1-acyl-sn-glycerol-3-phosphate acyltransferase converts LPA into phosphatidic acid (1,2-diacyl-sn-glycerol 3-phosphate) by esterifying an acyl-group to the sn-2 position of the glycerol backbone. Next, magnesium-dependent phosphatidate phosphatase catalyzes the conversion of phosphatidic acid into diacylglycerol. Last, the enzyme diacylglycerol O-acyltransferase synthesizes triacylglycerol from diacylglycerol and a fatty acyl-CoA.

## Steps
1. NADH + Dihydroxyacetone phosphate + Hydrogen Ion => NAD + Glycerol 3-phosphate; catalysed by Glycerol-3-phosphate dehydrogenase [NAD(+)], cytoplasmic (GPD1)
2. Glycerol 3-phosphate + Erucoyl-CoA => Coenzyme A + LPA(22:1(13Z)/0:0); catalysed by Dihydroxyacetone phosphate acyltransferase (GNPAT)
3. Transport: LPA(22:1(13Z)/0:0) [Mitochondrial Outer Membrane] => LPA(22:1(13Z)/0:0) [Endoplasmic Reticulum Membrane]
4. LPA(22:1(13Z)/0:0) + (10Z,13Z)-Nonadecadienoyl-CoA => Coenzyme A + PA(22:1(13Z)/19:2(10Z,13Z)); catalysed by 1-acyl-sn-glycerol-3-phosphate acyltransferase alpha (AGPAT1)
5. Water + PA(22:1(13Z)/19:2(10Z,13Z)) => DG(22:1(13Z)/19:2(10Z,13Z)/0:0) + Phosphate; catalysed by Lipin 1 (LPIN1)
6. DG(22:1(13Z)/19:2(10Z,13Z)/0:0) + Docosahexaenoyl-CoA => Coenzyme A + TG(22:1(13Z)/19:2(10Z,13Z)/22:6(4Z,7Z,10Z,13Z,16Z,19Z)); catalysed by Diacylglycerol O-acyltransferase 1 (DGAT1)

## Linked pathways
Glycolysis via Dihydroxyacetone phosphate

## Proteins
Glycerol-3-phosphate dehydrogenase [NAD(+)], cytoplasmic (GPD1, Q5EA88); Dihydroxyacetone phosphate acyltransferase (GNPAT, A4IF87); Lipin 1 (LPIN1, E1BPE8); Diacylglycerol O-acyltransferase 1 (DGAT1, Q8MK44); 1-acyl-sn-glycerol-3-phosphate acyltransferase alpha (AGPAT1, Q95JH2)

## Metabolites
(10Z,13Z)-Nonadecadienoyl-CoA; Coenzyme A; DG(22:1(13Z)/19:2(10Z,13Z)/0:0); Dihydroxyacetone phosphate; Docosahexaenoyl-CoA; Erucoyl-CoA; Glycerol 3-phosphate; Hydrogen Ion; LPA(22:1(13Z)/0:0); NAD; NADH; PA(22:1(13Z)/19:2(10Z,13Z)); Phosphate; TG(22:1(13Z)/19:2(10Z,13Z)/22:6(4Z,7Z,10Z,13Z,16Z,19Z)); Water

## References
PMID 8944226